Glycine and Serine Metabolism in an organism or community that the file does not name
Subsystem of SRR9206141.asm1 (Gibbons-Lab/2021_microbiome_course_data), a genome-scale metabolic model of an organism or community that the file does not name. It holds 15 reactions and 21 genes.
The model file names no subsystems; reactions are grouped by the subsystem or pathway that their identifiers have in BiGG, VMH, KEGG or MetaCyc, so a group may be only a fragment of its pathway.

reaction | equation | compartment | EC | gene rule | PMID
AHGDx: (S)-alpha-hydroxyglutarate dehydrogenase | (S)-2-Hydroxyglutarate + NAD+ <=> 2-Oxoglutarate + H+ + NADH | cytosol | 1.1.1.272, 1.1.1.399 | k141_92_70 | -
DSERDHr: D-serine dehydrogenase | NADP+ + D-Serine <=> 2-Aminomalonate semialdehyde + H+ + NADPH | cytosol | - | k141_123_77 | -
LSERDHr: L-serine dehydrogenase | NADP+ + L-Serine <=> 2-Aminomalonate semialdehyde + H+ + NADPH | cytosol | 1.1.1.276 | k141_123_77 | -
GLYCK2: Glycerate kinase | ATP + (R)-Glycerate => D-Glycerate 2-phosphate + ADP + H+ | cytosol | 2.7.1.165, 2.7.1.31 | k141_54_118 | -
HSDxi: Homoserine dehydrogenase  NADH   irreversible | L-Aspartate 4-semialdehyde + H+ + NADH => L-Homoserine + NAD+ | cytosol | 1.1.1.3 | k141_109_42 | -
PGCD: Phosphoglycerate dehydrogenase | 3-Phospho-D-glycerate + NAD+ => 3-Phosphohydroxypyruvate + H+ + NADH | cytosol | 1.1.1.95 | k141_134_70 or k141_38_77 or k141_65_30 or k141_92_70 or (k141_134_70 and k141_92_70) | -
PSERT: Phosphoserine transaminase | 3-Phosphohydroxypyruvate + L-Glutamate => 2-Oxoglutarate + O-Phospho-L-serine | cytosol | 2.6.1.52 | k141_112_44 or k141_38_76 | -
PSP_L: Phosphoserine phosphatase (L-serine) | H2O + O-Phospho-L-serine => Phosphate + L-Serine | cytosol | 3.1.3.3 | k141_98_44 or (k141_57_30 and k141_98_44) | -
GHMT2r: Glycine hydroxymethyltransferase, reversible | L-Serine + 5,6,7,8-Tetrahydrofolate <=> Glycine + H2O + 5,10-Methylenetetrahydrofolate | cytosol | 2.1.2.1 | k141_59_201 | -
GLYAT: Glycine C-acetyltransferase | Acetyl-CoA + Glycine <=> L-2-Amino-3-oxobutanoate + CoA | cytosol | 2.3.1.29, 2.3.1.37 | k141_77_15 | -
SERD_L: L-serine deaminase | L-Serine => Ammonium + Pyruvate | cytosol | 4.3.1.15, 4.3.1.17, 4.3.1.19 | k141_127_20 or k141_144_119 | -
PSP_Lpp: Phospho-L-serine phosphatase (periplasmic) | H2O + O-Phospho-L-serine => Phosphate + L-Serine | periplasm | 3.1.3.3 | k141_56_12 | -
SARCOX: Sarcosine oxidase | H2O + O2 + Sarcosine => Formaldehyde + Glycine + Hydrogen peroxide | cytosol | 1.5.3.1 | k141_66_43 | -
SERD_D: D-serine deaminase | D-Serine => Ammonium + Pyruvate | cytosol | 4.3.1.18 | k141_144_119 | -
THRD: L-threonine dehydrogenase | NAD+ + L-Threonine => L-2-Amino-3-oxobutanoate + H+ + NADH | cytosol | 1.1.1.103 | k141_103_31 or k141_66_47 or k141_77_14 or k141_92_13 | -